One subsystem of 272831.7 (emmamglass/PATHGENN), a genome-scale metabolic model of Neisseria meningitidis FAM18: 16 reactions and 16 genes.
The model file names no subsystems; reactions are grouped by the subsystem or pathway that their identifiers have in BiGG, VMH, KEGG or MetaCyc, so a group may be only a fragment of its pathway.
The model names genes by KEGG entries, such as nmc:NMC1333. These are probably homologs, not this organism's own genes.

1. 2-Dehydro-3-Deoxy-D-Gluconate-6-Phosphate D-Glyceraldehyde-3-Phosphate-Lyase, EC 4.1.2.-, 4.1.2.14
   2-Keto-3-deoxy-6-phosphogluconate <-> Glyceraldehyde3-phosphate + Pyruvate  (cytosol)
   Genes: nmc:NMC1333

2. Transaldolase, EC 2.2.1.2
   Glyceraldehyde3-phosphate + Sedoheptulose7-phosphate <-> D-fructose-6-phosphate + D-Erythrose4-phosphate  (cytosol)
   Genes: nmc:NMC1818

3. D-Fructose 6-phosphate:D-glyceraldehyde-3-phosphate glycolaldehyde transferase, EC 2.2.1.1
   D-Xylulose5-phosphate + D-Erythrose4-phosphate <-> Glyceraldehyde3-phosphate + 6-O-phosphonato-beta-D-fructofuranose  (cytosol)
   Genes: nmp:NMBB_1097

4. Transketolase, EC 2.2.1.1
   D-Xylulose5-phosphate + alpha-D-Ribose 5-phosphate <-> Glyceraldehyde3-phosphate + Sedoheptulose7-phosphate  (cytosol)
   Genes: nmp:NMBB_1097

5. Ribokinase, EC 2.7.1.15
   D-Ribose + ATP <-> ADP + H+ + ribose-5-phosphate  (cytosol)
   Genes: pmr:PMI1528

6. 5-phosphoribose pyrophosphorylase, EC 2.7.6.1
   ribose-5-phosphate + ATP <-> PRPP + AMP + H+  (cytosol)
   Genes: nmx:NMA510612_1214

7. 5-phosphoribose isomerase, EC 5.3.1.6
   ribose-5-phosphate <-> D-Ribulose5-phosphate  (cytosol)
   Genes: nmd:NMBG2136_1392

8. Phosphogluconate Dehydrogenase (Decarboxylating), EC 1.1.1.351, 1.1.1.44
   NADP + 6-Phospho-D-gluconate <-> NADPH + CO2 + D-Ribulose5-phosphate  (cytosol)
   Genes: nmc:NMC2153

9. Erythrose-4-Phosphate Epimerase, EC 5.1.3.1
   D-Ribulose5-phosphate <-> D-Xylulose5-phosphate  (cytosol)
   Genes: nmp:NMBB_1331

10. Deoxyribokinase, EC 2.7.1.15
   deoxyribose-5-phosphate + ADP + H+ <-> Thyminose + ATP  (cytosol)
   Genes: pmr:PMI1528

11. Phosphoglucomutase, EC 5.4.2.2, 5.4.2.7
   Ribose 1-phosphate <-> alpha-D-Ribose 5-phosphate  (cytosol)
   Genes: nmc:NMC0743 or salx:SALLE_v1c03860

12. Gluconokinase, EC 2.7.1.12
   GLCN + ATP <-> 6-Phospho-D-gluconate + ADP + H+  (cytosol)
   Genes: nme:NMB2028

13. 6-Phospho-D-gluconate hydro-lyase(2-dehydro-3-deoxy-6-phospho-D-gluconate-forming), EC 4.2.1.12
   6-Phospho-D-gluconate -> 2-Dehydro-3-deoxy-D-galactonate 6-phosphate + H2O  (cytosol)
   Genes: nmd:NMBG2136_1291

14. 6-Phosphogluconolactonase, EC 3.1.1.31
   6-phospho-D-glucono-1-5-lactone + H2O <-> H+ + 6-Phospho-D-gluconate  (cytosol)
   Genes: nme:NMB1391

15. ATP:(R)-glycerate 2-phosphotransferase, EC 2.7.1.-, 2.7.1.165, 2.7.1.31
   ATP + Glycerate <-> ADP + H+ + 2-Phospho-D-glycerate  (cytosol)
   Genes: nmd:NMBG2136_1175 or tni:TVNIR_3182

16. 6-phosphoglucose dehydrogenase, EC 1.1.1.49
   NADP + beta-D-Glucose 6-phosphate <-> NADPH + H+ + 6-phospho-D-glucono-1-5-lactone  (cytosol)
   Genes: nmc:NMC1331

Genes: nmc:NMC1333, nmx:NMA510612_1214, pmr:PMI1528, nmc:NMC0743, salx:SALLE_v1c03860, nmd:NMBG2136_1392, nmc:NMC1818, nme:NMB2028, nmd:NMBG2136_1175, tni:TVNIR_3182, nmc:NMC2153, nmd:NMBG2136_1291, nme:NMB1391, nmp:NMBB_1331, nmp:NMBB_1097, nmc:NMC1331

Subsystem: Pentose phosphate pathway